# Biosynthesis of secondary metabolites - Glutamicibacter sp. ZJUTW (part 2 of 2)
KEGG pathway glu01110
Organism: Glutamicibacter sp. ZJUTW (Prokaryotes > Bacteria > Actinomycetota > Glutamicibacter)
Projected from a reference pathway through KEGG orthologs, so not all of it need apply to this organism.

Further reactions
* Acetaldehyde <=> Acetate. Acetaldehyde + NADP+ + H2O <=> Acetate + NADPH + H+ (R00711, EC 1.2.1.-). Catalysed by aldehyde dehydrogenase: F0M17_00675.
* Malonyl-CoA <=> Dodecanoyl-[acyl-carrier protein]. Malonyl-CoA + Acetyl-CoA <=> Dodecanoyl-[acyl-carrier protein] (R11671). Catalysed by 3-oxoacyl-[acyl-carrier protein] reductase: F0M17_07985, F0M17_08120; [acyl-carrier-protein] S-malonyltransferase: F0M17_07710.
* L-Aspartate <=> Oxaloacetate. L-Aspartate + 2-Oxoglutarate <=> Oxaloacetate + L-Glutamate (R00355, EC 2.6.1.1). Catalysed by aspartate aminotransferase: F0M17_11655.
* Pyruvate <=> Phosphoenolpyruvate. ATP + Pyruvate + H2O <=> AMP + Phosphoenolpyruvate + Orthophosphate (R00199, EC 2.7.9.2). Catalysed by pyruvate, water dikinase: F0M17_15635, F0M17_15640.
* Pyruvate <=> Phosphoenolpyruvate. ATP + Pyruvate <=> ADP + Phosphoenolpyruvate (R00200, EC 2.7.1.40). Catalysed by pyruvate kinase: pyk (F0M17_09805).
* Pyruvate <=> Acetyl-CoA. Pyruvate + CoA + NAD+ <=> Acetyl-CoA + CO2 + NADH + H+ (R00209, EC 1.2.1.104). Catalysed by pyruvate dehydrogenase E1 component: aceE (F0M17_07720); dihydrolipoyl dehydrogenase: lpdA; pyruvate dehydrogenase E2 component (dihydrolipoyllysine-residue acetyltransferase): sucB (F0M17_10265).
* Oxaloacetate <=> Phosphoenolpyruvate. GTP + Oxaloacetate <=> GDP + Phosphoenolpyruvate + CO2 (R00431, EC 4.1.1.32). Catalysed by phosphoenolpyruvate carboxykinase (GTP): F0M17_02585.
* Oxaloacetate <=> Phosphoenolpyruvate. ITP + Oxaloacetate <=> IDP + Phosphoenolpyruvate + CO2 (R00726, EC 4.1.1.32). Catalysed by phosphoenolpyruvate carboxykinase (GTP): F0M17_02585.
* Sinapyl alcohol <=> Syringyl lignin (R03919, EC 1.11.1.21). Catalysed by catalase-peroxidase: katG (F0M17_01250).
* Dopamine <=> 3,4-Dihydroxyphenylacetaldehyde. Dopamine + H2O + Oxygen <=> 3,4-Dihydroxyphenylacetaldehyde + Ammonia + Hydrogen peroxide (R04300, EC 1.4.3.21). Catalysed by primary-amine oxidase: F0M17_12785.
* L-Tyrosine <=> 3-(4-Hydroxyphenyl)pyruvate. L-Tyrosine + 2-Oxoglutarate <=> 3-(4-Hydroxyphenyl)pyruvate + L-Glutamate (R00734, EC 2.6.1.1, 2.6.1.9). Catalysed by aspartate aminotransferase: F0M17_11655; histidinol-phosphate aminotransferase: F0M17_05555, hisC, F0M17_14230.
* Coniferyl alcohol <=> Guaiacyl lignin (R02596, EC 1.11.1.21). Catalysed by catalase-peroxidase: katG.
* 4-Coumaryl alcohol <=> p-Hydroxyphenyl lignin (R04007, EC 1.11.1.21). Catalysed by catalase-peroxidase: katG.
* Isopentenyl diphosphate + Geranyl diphosphate <=> 2-cis,6-trans-Farnesyl diphosphate. Geranyl diphosphate + Isopentenyl diphosphate <=> 2-cis,6-trans-Farnesyl diphosphate + Diphosphate (R08528, EC 2.5.1.68). Catalysed by short-chain Z-isoprenyl diphosphate synthase: F0M17_03885.
* Dimethylallyl diphosphate <=> tRNA containing 6-isopentenyladenosine. Dimethylallyl diphosphate + tRNA adenine <=> Diphosphate + tRNA containing 6-isopentenyladenosine (R01122, EC 2.5.1.75). Catalysed by tRNA dimethylallyltransferase: miaA (F0M17_05515).
* Dimethylallyl diphosphate <=> 1-Hydroxy-2-methyl-2-butenyl 4-diphosphate. Dimethylallyl diphosphate + 2 Oxidized ferredoxin + H2O <=> 1-Hydroxy-2-methyl-2-butenyl 4-diphosphate + 2 Reduced ferredoxin + 2 H+ (R08210, EC 1.17.7.4). Catalysed by 4-hydroxy-3-methylbut-2-en-1-yl diphosphate reductase: F0M17_11170.
* Menaquinone <=> Menaquinol. Menaquinone + H+ + NADH <=> Menaquinol + NAD+ (R02964, EC 1.6.5.2). Catalysed by NAD(P)H dehydrogenase (quinone): F0M17_01300, F0M17_15970.
* Phylloquinol <=> Phylloquinone. Phylloquinone + NADH + H+ <=> Phylloquinol + NAD+ (R03816, EC 1.6.5.2). Catalysed by NAD(P)H dehydrogenase (quinone): F0M17_01300, F0M17_15970.
* L-Valine <=> 3-Methyl-2-oxobutanoic acid. L-Valine + Pyruvate <=> 3-Methyl-2-oxobutanoic acid + L-Alanine (R01215, EC 2.6.1.66). Catalysed by alanine-synthesizing transaminase: F0M17_11195.
* 2-Oxoglutarate <=> Succinyl-CoA. 2-Oxoglutarate + CoA + NAD+ <=> Succinyl-CoA + CO2 + NADH + H+ (R08549, EC 1.2.1.105). Catalysed by dihydrolipoyl dehydrogenase: lpdA; multifunctional 2-oxoglutarate metabolism enzyme: F0M17_06135.
* L-Glutamate <=> 2-Oxoglutarate. 2 L-Glutamate + NADP+ <=> L-Glutamine + 2-Oxoglutarate + NADPH + H+ (R00114, EC 1.4.1.13). Catalysed by glutamate synthase (NADPH) large chain: gltB (F0M17_09815); glutamate synthase (NADPH) small chain: F0M17_09810.
* L-Glutamate <=> L-Glutamyl 5-phosphate. ATP + L-Glutamate <=> ADP + L-Glutamyl 5-phosphate (R00239, EC 2.7.2.11). Catalysed by glutamate 5-kinase: F0M17_09145.
* L-Glutamate <=> N-Acetyl-L-glutamate. Acetyl-CoA + L-Glutamate <=> CoA + N-Acetyl-L-glutamate (R00259, EC 2.3.1.1). Catalysed by amino-acid N-acetyltransferase: F0M17_00530; glutamate N-acetyltransferase / amino-acid N-acetyltransferase: argJ (F0M17_05675).
* N-Acetyl-L-glutamate <=> N-Acetyl-L-glutamate 5-phosphate. ATP + N-Acetyl-L-glutamate <=> ADP + N-Acetyl-L-glutamate 5-phosphate (R02649, EC 2.7.2.8). Catalysed by acetylglutamate kinase: argB (F0M17_05680).
* Links L-2,4-Diaminobutanoate and 1,3-Diaminopropane. L-2,4-Diaminobutanoate <=> 1,3-Diaminopropane + CO2 (R07650, EC 4.1.1.86). Catalysed by L-2,4-diaminobutyrate decarboxylase: F0M17_04735.
* Uroporphyrinogen I <=> Coproporphyrinogen I. Uroporphyrinogen I <=> Coproporphyrinogen I + 4 CO2 (R04972, EC 4.1.1.37). Catalysed by uroporphyrinogen decarboxylase: hemE.
* Coproporphyrinogen III <=> Coproporphyrin III. Coproporphyrinogen III + 3 Oxygen <=> Coproporphyrin III + 3 Hydrogen peroxide (R04178, EC 1.3.3.15). Catalysed by protoporphyrinogen/coproporphyrinogen III oxidase: hemG.
* Heme <=> Heme O. Heme + H2O + trans,trans-Farnesyl diphosphate <=> Heme O + Diphosphate (R07411, EC 2.5.1.141). Catalysed by heme o synthase: F0M17_09520.
* Heme O <=> Heme A. Heme O + H2O + 2 Acceptor <=> Heme A + 2 Reduced acceptor (R07412, EC 1.17.99.9). Catalysed by heme a synthase: F0M17_03980, F0M17_09515.
* 3-Phospho-D-glycerate <=> 3-Phospho-D-glyceroyl phosphate. ATP + 3-Phospho-D-glycerate <=> ADP + 3-Phospho-D-glyceroyl phosphate (R01512, EC 2.7.2.3). Catalysed by phosphoglycerate kinase: F0M17_09580.
* 3-Phospho-D-glycerate <=> 3-Phosphonooxypyruvate. 3-Phospho-D-glycerate + NAD+ <=> 3-Phosphonooxypyruvate + NADH + H+ (R01513, EC 1.1.1.95). Catalysed by D-3-phosphoglycerate dehydrogenase / 2-oxoglutarate reductase: F0M17_07135.
* L-Serine <=> Pyruvate. L-Serine <=> Pyruvate + Ammonia (R00220, EC 4.3.1.17, 4.3.1.19). Catalysed by L-serine dehydratase: F0M17_12845; threonine dehydratase: F0M17_03855.
* L-Serine <=> O-Phospho-L-serine. O-Phospho-L-serine + H2O <=> L-Serine + Orthophosphate (R00582, EC 3.1.3.3). Catalysed by phosphoserine phosphatase: serB (F0M17_08000).
* O-Phospho-L-serine <=> 3-Phosphonooxypyruvate. O-Phospho-L-serine + 2-Oxoglutarate <=> 3-Phosphonooxypyruvate + L-Glutamate (R04173, EC 2.6.1.52). Catalysed by phosphoserine aminotransferase: F0M17_02935.
* L-Serine <=> L-Cysteine. L-Serine + Hydrogen sulfide <=> L-Cysteine + H2O (R00891, EC 4.2.1.22). Catalysed by cystathionine beta-synthase: F0M17_11825.
* L-Serine <=> L-Cystathionine. L-Serine + L-Homocysteine <=> L-Cystathionine + H2O (R01290, EC 4.2.1.22). Catalysed by cystathionine beta-synthase: F0M17_11825.
* 2-(2'-Methylthio)ethylmalic acid <=> 3-(2'-Methylthio)ethylmalic acid (R08620, EC 4.2.1.170). Catalysed by 3-isopropylmalate/(R)-2-methylmalate dehydratase large subunit: leuC.
* 2-Oxo-5-methylthiopentanoic acid <=> Homomethionine. 2-Oxo-5-methylthiopentanoic acid + L-Amino acid <=> Homomethionine + 2-Oxo acid (R08622, EC 2.6.1.-). Catalysed by branched-chain amino acid aminotransferase: F0M17_07220.
* L-Homocysteine <=> L-Methionine. 5-Methyltetrahydropteroyltri-L-glutamate + L-Homocysteine <=> Tetrahydropteroyltri-L-glutamate + L-Methionine (R04405, EC 2.1.1.14). Catalysed by 5-methyltetrahydropteroyltriglutamate--homocysteine methyltransferase: F0M17_03580.
* D-Glycerate <=> 2-Phospho-D-glycerate. D-Glycerate + ATP <=> 2-Phospho-D-glycerate + ADP (R08572, EC 2.7.1.165). Catalysed by glycerate 2-kinase: F0M17_04630, F0M17_15975.
* 2-Phospho-D-glycerate <=> Phosphoenolpyruvate. 2-Phospho-D-glycerate <=> Phosphoenolpyruvate + H2O (R00658, EC 4.2.1.11). Catalysed by enolase 1/2/3: F0M17_03805.
* 2-Phospho-D-glycerate <=> 3-Phospho-D-glycerate (R01518, EC 5.4.2.11). Catalysed by 2,3-bisphosphoglycerate-dependent phosphoglycerate mutase: F0M17_02705.
* Ammonia <=> L-Glutamine. L-Glutamine + H2O <=> L-Glutamate + Ammonia (R00256, EC 3.5.1.2, 6.3.5.5). Catalysed by glutaminase: glsA (F0M17_14640), F0M17_15380; carbamoyl-phosphate synthase large subunit: carB; carbamoyl-phosphate synthase small subunit: carA; phosphoribosylformylglycinamidine synthase subunit PurQ / glutaminase: purQ (F0M17_01420).
* Acarbose <=> Acarbose 7IV-phosphate. ATP + Acarbose <=> ADP + Acarbose 7IV-phosphate (R11184, EC 2.7.1.187). Catalysed by acarbose 7IV-phosphotransferase: F0M17_07565.
* L-Proline <=> (S)-1-Pyrroline-5-carboxylate. L-Proline + NAD+ <=> (S)-1-Pyrroline-5-carboxylate + NADH + H+ (R01248, EC 1.5.1.2). Catalysed by pyrroline-5-carboxylate reductase: F0M17_12200.
* L-Proline <=> (S)-1-Pyrroline-5-carboxylate. L-Proline + NADP+ <=> (S)-1-Pyrroline-5-carboxylate + NADPH + H+ (R01251, EC 1.5.1.2). Catalysed by pyrroline-5-carboxylate reductase: F0M17_12200.
* L-Proline <=> (S)-1-Pyrroline-5-carboxylate. L-Proline + Quinone <=> (S)-1-Pyrroline-5-carboxylate + Hydroquinone (R01253, EC 1.5.5.2). Catalysed by RHH-type transcriptional regulator, proline utilization regulon repressor / proline dehydrogenase / delta 1-pyrroline-5-carboxylate dehydrogenase: F0M17_13215.
* ATP + Glycerol <=> ADP + sn-Glycerol 3-phosphate (R00847, EC 2.7.1.30). Catalysed by glycerol kinase: glpK (F0M17_08560).
* Links sn-Glycerol 3-phosphate and Glycerol. sn-Glycerol 3-phosphate + H2O <=> Glycerol + Orthophosphate (R00841, EC 3.1.3.21). Catalysed by glycerol-1-phosphatase: F0M17_05760.
* Links D-Glyceraldehyde and D-Glycerate. D-Glyceraldehyde + NAD+ + H2O <=> D-Glycerate + NADH + H+ (R01752, EC 1.2.1.3). Catalysed by aldehyde dehydrogenase (NAD+): F0M17_00265, F0M17_15610.
* Phosphatidate <=> CDP-diacylglycerol. CTP + Phosphatidate <=> Diphosphate + CDP-diacylglycerol (R01799, EC 2.7.7.41). Catalysed by phosphatidate cytidylyltransferase: F0M17_04800.
* Phosphatidate <=> 1-Acyl-sn-glycerol 3-phosphate. Phosphatidate + CoA <=> 1-Acyl-sn-glycerol 3-phosphate + Acyl-CoA (R02241, EC 2.3.1.51). Catalysed by 1-acyl-sn-glycerol-3-phosphate acyltransferase: F0M17_05970, F0M17_09615.
* 1,2-Diacyl-sn-glycerol <=> Phosphatidate. ATP + 1,2-Diacyl-sn-glycerol <=> ADP + Phosphatidate (R02240, EC 2.7.1.107). Catalysed by diacylglycerol kinase (ATP): F0M17_10610.
* ADP <=> ATP. ATP + NDP <=> ADP + Nucleoside triphosphate (R00331, EC 2.7.4.6). Catalysed by nucleoside-diphosphate kinase: F0M17_09190.
* L-Glutamate 5-semialdehyde <=> L-Glutamyl 5-phosphate. L-Glutamate 5-semialdehyde + Orthophosphate + NADP+ <=> L-Glutamyl 5-phosphate + NADPH + H+ (R03313, EC 1.2.1.41). Catalysed by glutamate-5-semialdehyde dehydrogenase: F0M17_09140.
* N-Acetyl-L-glutamate 5-semialdehyde <=> N-Acetyl-L-glutamate 5-phosphate. N-Acetyl-L-glutamate 5-semialdehyde + Orthophosphate + NADP+ <=> N-Acetyl-L-glutamate 5-phosphate + NADPH + H+ (R03443, EC 1.2.1.38). Catalysed by N-acetyl-gamma-glutamyl-phosphate reductase: F0M17_05670.
* N-Methylputrescine <=> 1-Methylpyrrolinium. N-Methylputrescine + Oxygen + H+ <=> 1-Methylpyrrolinium + Hydrogen peroxide + Ammonia (R04027, EC 1.4.3.21). Catalysed by primary-amine oxidase: F0M17_12785.
* sn-Glycerol 3-phosphate <=> Glycerone phosphate. sn-Glycerol 3-phosphate + NAD+ <=> Glycerone phosphate + NADH + H+ (R00842, EC 1.1.1.94). Catalysed by glycerol-3-phosphate dehydrogenase (NAD(P)+): F0M17_07300.
* sn-Glycerol 3-phosphate <=> Glycerone phosphate. sn-Glycerol 3-phosphate + NADP+ <=> Glycerone phosphate + NADPH + H+ (R00844, EC 1.1.1.94). Catalysed by glycerol-3-phosphate dehydrogenase (NAD(P)+): F0M17_07300.
* sn-Glycerol 3-phosphate <=> Glycerone phosphate. sn-Glycerol 3-phosphate + FAD <=> Glycerone phosphate + FADH2 (R00848, EC 1.1.5.3). Catalysed by glycerol-3-phosphate dehydrogenase: F0M17_08570.
* D-Ribulose 5-phosphate <=> D-Xylulose 5-phosphate (R01529, EC 5.1.3.1). Catalysed by ribulose-phosphate 3-epimerase: rpe (F0M17_09925).
* 2-Polyprenyl-6-methoxy-1,4-benzoquinone <=> 2-Polyprenyl-3-methyl-6-methoxy-1,4-benzoquinone. 2-Polyprenyl-6-methoxy-1,4-benzoquinone + S-Adenosyl-L-methionine <=> 2-Polyprenyl-3-methyl-6-methoxy-1,4-benzoquinone + S-Adenosyl-L-homocysteine (R08774). Catalysed by demethylmenaquinone methyltransferase / 2-methoxy-6-polyprenyl-1,4-benzoquinol methylase: F0M17_00645.
* D-Fructose 6-phosphate <=> D-Fructose 1,6-bisphosphate. ATP + D-Fructose 6-phosphate <=> ADP + D-Fructose 1,6-bisphosphate (R00756, EC 2.7.1.11). Catalysed by ATP-dependent phosphofructokinase / diphosphate-dependent phosphofructokinase: F0M17_11685.
* D-Fructose 1,6-bisphosphate <=> Glycerone phosphate + D-Glyceraldehyde 3-phosphate (R01068, EC 4.1.2.13). Catalysed by fructose-bisphosphate aldolase, class II: fbaA (F0M17_01075).
* D-Glyceraldehyde 3-phosphate <=> Glycerone phosphate (R01015, EC 5.3.1.1). Catalysed by triosephosphate isomerase (TIM): F0M17_09575.
* D-Glyceraldehyde 3-phosphate <=> 3-Phospho-D-glyceroyl phosphate. D-Glyceraldehyde 3-phosphate + Orthophosphate + NAD+ <=> 3-Phospho-D-glyceroyl phosphate + NADH + H+ (R01061, EC 1.2.1.12). Catalysed by glyceraldehyde 3-phosphate dehydrogenase (phosphorylating): F0M17_07890, gap (F0M17_09585).
* D-Glyceraldehyde 3-phosphate + D-Fructose 6-phosphate <=> D-Erythrose 4-phosphate + D-Xylulose 5-phosphate. D-Fructose 6-phosphate + D-Glyceraldehyde 3-phosphate <=> D-Erythrose 4-phosphate + D-Xylulose 5-phosphate (R01067, EC 2.2.1.1). Catalysed by transketolase: F0M17_09525, F0M17_15110, F0M17_15115.
* D-Glyceraldehyde 3-phosphate + Sedoheptulose 7-phosphate <=> D-Xylulose 5-phosphate + D-Ribose 5-phosphate. Sedoheptulose 7-phosphate + D-Glyceraldehyde 3-phosphate <=> D-Ribose 5-phosphate + D-Xylulose 5-phosphate (R01641, EC 2.2.1.1). Catalysed by transketolase: F0M17_09525, F0M17_15110, F0M17_15115.
* D-Ribose 5-phosphate <=> 5-Phospho-alpha-D-ribose 1-diphosphate. ATP + D-Ribose 5-phosphate <=> AMP + 5-Phospho-alpha-D-ribose 1-diphosphate (R01049, EC 2.7.6.1). Catalysed by ribose-phosphate pyrophosphokinase: F0M17_04105.
* D-Ribose 5-phosphate <=> D-Ribulose 5-phosphate (R01056, EC 5.3.1.6). Catalysed by ribose 5-phosphate isomerase B: F0M17_09365.
* D-Glyceraldehyde 3-phosphate + Sedoheptulose 7-phosphate <=> D-Erythrose 4-phosphate + D-Fructose 6-phosphate. Sedoheptulose 7-phosphate + D-Glyceraldehyde 3-phosphate <=> D-Erythrose 4-phosphate + D-Fructose 6-phosphate (R08575, EC 2.2.1.2). Catalysed by transaldolase: tal (F0M17_09530).
* D-Fructose 6-phosphate <=> D-Fructose 1,6-bisphosphate. D-Fructose 1,6-bisphosphate + H2O <=> D-Fructose 6-phosphate + Orthophosphate (R00762, EC 3.1.3.11). Catalysed by fructose-1,6-bisphosphatase II: glpX (F0M17_03930).
* D-Fructose 6-phosphate <=> D-Fructose 1,6-bisphosphate. Diphosphate + D-Fructose 6-phosphate <=> Orthophosphate + D-Fructose 1,6-bisphosphate (R00764, EC 2.7.1.90). Catalysed by ATP-dependent phosphofructokinase / diphosphate-dependent phosphofructokinase: F0M17_11685.
* L-2-Aminoadipate <=> 2-Oxoadipate. L-2-Aminoadipate + 2-Oxoglutarate <=> 2-Oxoadipate + L-Glutamate (R01939, EC 2.6.1.39). Catalysed by 2-aminoadipate transaminase: F0M17_13960, F0M17_16005.
* 2-Oxoadipate <=> Glutaryl-CoA. 2-Oxoadipate + CoA + NAD+ <=> Glutaryl-CoA + CO2 + NADH + H+ (R01933, EC 1.2.1.-). Catalysed by dihydrolipoyl dehydrogenase: lpdA.
* Glutaryl-CoA <=> Crotonoyl-CoA. Glutaryl-CoA + Electron-transferring flavoprotein <=> Crotonoyl-CoA + Reduced electron-transferring flavoprotein + CO2 (R02488, EC 1.3.8.6). Catalysed by glutaryl-CoA dehydrogenase: F0M17_00985, F0M17_01925, F0M17_03095, F0M17_11075, F0M17_13000.
* Cephalosporin C <=> (7R)-7-(5-Carboxy-5-oxopentanoyl)aminocephalosporinate. Cephalosporin C + H2O + Oxygen <=> (7R)-7-(5-Carboxy-5-oxopentanoyl)aminocephalosporinate + Ammonia + Hydrogen peroxide (R07400, EC 1.4.3.3). Catalysed by D-amino-acid oxidase: F0M17_09555.
* Indole <=> L-Tryptophan. L-Serine + Indole <=> L-Tryptophan + H2O (R00674, EC 4.2.1.20). Catalysed by tryptophan synthase alpha chain: F0M17_09830; tryptophan synthase beta chain: trpB.
* meso-2,6-Diaminoheptanedioate <=> L-2-Amino-6-oxoheptanedioate. meso-2,6-Diaminoheptanedioate + NADP+ + H2O <=> L-2-Amino-6-oxoheptanedioate + Ammonia + NADPH + H+ (R02755, EC 1.4.1.16). Catalysed by diaminopimelate dehydrogenase: F0M17_00695.
* Agmatine <=> N-Carbamoylputrescine. Agmatine + H2O <=> N-Carbamoylputrescine + Ammonia (R01416, EC 3.5.3.12). Catalysed by agmatine deiminase: F0M17_14595.
* Propanoyl-CoA <=> (S)-Methylmalonyl-CoA. ATP + Propanoyl-CoA + HCO3- <=> ADP + Orthophosphate + (S)-Methylmalonyl-CoA (R01859, EC 6.4.1.3). Catalysed by acetyl-CoA/propionyl-CoA/long-chain acyl-CoA carboxylase, biotin carboxylase, biotin carboxyl carrier protein: F0M17_03340, F0M17_04205; propionyl-CoA/long-chain acyl-CoA carboxylase carboxyl transferase subunit: F0M17_04310.
* Prephenate <=> 3-(4-Hydroxyphenyl)pyruvate. Prephenate + NAD+ <=> 3-(4-Hydroxyphenyl)pyruvate + CO2 + NADH + H+ (R01728, EC 1.3.1.12). Catalysed by prephenate dehydrogenase: F0M17_05880.
* Isocitrate <=> Oxalosuccinate. Isocitrate + NADP+ <=> Oxalosuccinate + NADPH + H+ (R01899, EC 1.1.1.42). Catalysed by isocitrate dehydrogenase: F0M17_00790, F0M17_03370.
* Oxalosuccinate <=> 2-Oxoglutarate. Oxalosuccinate <=> 2-Oxoglutarate + CO2 (R00268, EC 1.1.1.42). Catalysed by isocitrate dehydrogenase: F0M17_00790, F0M17_03370.
* (S)-Malate <=> Oxaloacetate. (S)-Malate + Quinone <=> Oxaloacetate + Hydroquinone (R00361, EC 1.1.5.4). Catalysed by malate dehydrogenase (quinone): F0M17_06980.
* (S)-Malate <=> Fumarate. (S)-Malate <=> Fumarate + H2O (R01082, EC 4.2.1.2). Catalysed by fumarate hydratase, class I: F0M17_12560; fumarate hydratase, class II: F0M17_03915.
* D-Glucose 1-phosphate <=> alpha-D-Glucose 6-phosphate (R00959, EC 5.4.2.2). Catalysed by phosphoglucomutase: F0M17_00275.
* alpha-D-Glucose 6-phosphate <=> beta-D-Glucose 6-phosphate (R02739, EC 5.3.1.9). Catalysed by glucose-6-phosphate isomerase: F0M17_09535.
* beta-D-Glucose 6-phosphate <=> D-Glucono-1,5-lactone 6-phosphate. beta-D-Glucose 6-phosphate + NADP+ <=> D-Glucono-1,5-lactone 6-phosphate + NADPH + H+ (R02736, EC 1.1.1.363, 1.1.1.49). Catalysed by glucose-6-phosphate 1-dehydrogenase: F0M17_09540.
* D-Glucono-1,5-lactone 6-phosphate <=> 6-Phospho-D-gluconate. D-Glucono-1,5-lactone 6-phosphate + H2O <=> 6-Phospho-D-gluconate (R02035, EC 3.1.1.31). Catalysed by 6-phosphogluconolactonase: pgl (F0M17_09550); 6-phosphogluconolactonase: F0M17_00775.
* 6-Phospho-D-gluconate <=> D-Ribulose 5-phosphate. 6-Phospho-D-gluconate + NADP+ <=> D-Ribulose 5-phosphate + CO2 + NADPH + H+ (R01528, EC 1.1.1.44). Catalysed by 6-phosphogluconate dehydrogenase: gndA (F0M17_07805).
* 6-Phospho-D-gluconate <=> D-Ribulose 5-phosphate. 6-Phospho-D-gluconate + NAD+ <=> D-Ribulose 5-phosphate + CO2 + NADH + H+ (R10221, EC 1.1.1.343). Catalysed by 6-phosphogluconate dehydrogenase: gndA.
* beta-D-Glucose 6-phosphate <=> D-Glucono-1,5-lactone 6-phosphate. beta-D-Glucose 6-phosphate + NAD+ <=> D-Glucono-1,5-lactone 6-phosphate + NADH + H+ (R10907, EC 1.1.1.363). Catalysed by glucose-6-phosphate 1-dehydrogenase: F0M17_09540.
* alpha-D-Glucose 6-phosphate <=> beta-D-Fructose 6-phosphate (R02740, EC 5.3.1.9). Catalysed by glucose-6-phosphate isomerase: F0M17_09535.
* alpha-D-Glucose 6-phosphate <=> D-Fructose 6-phosphate (R13199, EC 5.3.1.9). Catalysed by glucose-6-phosphate isomerase: F0M17_09535.
* D-Glucose 1-phosphate <=> D-Glucose 6-phosphate (R08639, EC 5.4.2.2). Catalysed by phosphoglucomutase: F0M17_00275.
* D-Glucose 6-phosphate <=> D-Glucose. ATP + D-Glucose <=> ADP + D-Glucose 6-phosphate (R00299, EC 2.7.1.2). Catalysed by glucokinase: F0M17_08070.
* D-Gluconic acid <=> 6-Phospho-D-gluconate. ATP + D-Gluconic acid <=> ADP + 6-Phospho-D-gluconate (R01737, EC 2.7.1.12). Catalysed by gluconokinase: F0M17_00805, F0M17_07790.
* D-Glucose 6-phosphate <=> D-Fructose 6-phosphate (R00771, EC 5.3.1.9). Catalysed by glucose-6-phosphate isomerase: F0M17_09535.
* D-Glucose 6-phosphate <=> 1D-myo-Inositol 3-phosphate (R07324, EC 5.5.1.4). Catalysed by myo-inositol-1-phosphate synthase: F0M17_16940.
* 1D-myo-Inositol 3-phosphate <=> myo-Inositol. 1D-myo-Inositol 3-phosphate + H2O <=> myo-Inositol + Orthophosphate (R01187, EC 3.1.3.25). Catalysed by myo-inositol-1(or 4)-monophosphatase: F0M17_03070, F0M17_04345.
* Starch <=> Maltose + Dextrin. Starch <=> Dextrin + Maltose (R02112, EC 3.2.1.1). Catalysed by alpha-amylase: F0M17_12040.
* Maltodextrin <=> Maltose. Maltodextrin + H2O <=> Maltose (R11262, EC 3.2.1.1). Catalysed by alpha-amylase: F0M17_12040.
* L-Homoserine <=> O-Succinyl-L-homoserine. Succinyl-CoA + L-Homoserine <=> CoA + O-Succinyl-L-homoserine (R01777, EC 2.3.1.46). Catalysed by homoserine O-acetyltransferase/O-succinyltransferase: F0M17_04530.
* O-Succinyl-L-homoserine <=> Succinate + L-Cystathionine. O-Succinyl-L-homoserine + L-Cysteine <=> L-Cystathionine + Succinate (R03260, EC 2.5.1.48). Catalysed by cystathionine gamma-synthase: F0M17_02695, F0M17_03600, F0M17_11820.
* Succinate <=> Succinyl-CoA. ATP + Succinate + CoA <=> ADP + Orthophosphate + Succinyl-CoA (R00405, EC 6.2.1.5). Catalysed by succinyl-CoA synthetase alpha subunit: sucD (F0M17_02990); succinyl-CoA synthetase beta subunit: sucC (F0M17_02985).
* Succinate <=> Fumarate. Quinone + Succinate <=> Hydroquinone + Fumarate (R02164, EC 1.3.5.1). Catalysed by succinate dehydrogenase flavoprotein subunit: F0M17_03715, F0M17_09030; succinate dehydrogenase iron-sulfur subunit: F0M17_03710; succinate dehydrogenase cytochrome b subunit: sdhC (F0M17_03725); succinate dehydrogenase membrane anchor subunit: F0M17_03720.
* Succinate <=> Succinyl-CoA. Succinyl-CoA + Acetate <=> Acetyl-CoA + Succinate (R10343, EC 2.8.3.18). Catalysed by succinyl-CoA:acetate CoA-transferase: F0M17_16565.
* L-Threonine <=> Glycine. L-Threonine <=> Glycine + Acetaldehyde (R00751, EC 4.1.2.48). Catalysed by threonine aldolase: F0M17_10035.
* L-Threonine <=> 2-Oxobutanoate. L-Threonine <=> 2-Oxobutanoate + Ammonia (R00996, EC 4.3.1.19). Catalysed by threonine dehydratase: F0M17_03855.
* beta-Citronellol <=> (R)-(+)-Citronellal. beta-Citronellol + NAD+ <=> (R)-(+)-Citronellal + NADH + H+ (R10125, EC 1.1.1.-). Catalysed by citronellol/citronellal dehydrogenase: F0M17_04315.
* Fe-coproporphyrin III <=> Coproporphyrin III. Fe-coproporphyrin III + 2 H+ <=> Coproporphyrin III + Fe2+ (R11329, EC 4.99.1.9). Catalysed by protoporphyrin/coproporphyrin ferrochelatase: F0M17_01470, F0M17_10765.
* Aminofructose 6-phosphate <=> Iminoerythrose 4-phosphate. Aminofructose 6-phosphate + D-Ribose 5-phosphate <=> Iminoerythrose 4-phosphate + Sedoheptulose 7-phosphate (R06590, EC 2.2.1.1). Catalysed by transketolase: F0M17_09525, F0M17_15110, F0M17_15115.
* Cadaverine <=> 5-Aminopentanal. Cadaverine + H2O + Oxygen <=> 5-Aminopentanal + Ammonia + Hydrogen peroxide (R06740, EC 1.4.3.21). Catalysed by primary-amine oxidase: F0M17_12785.
* AMP <=> ADP. ATP + AMP <=> 2 ADP (R00127, EC 2.7.4.3). Catalysed by adenylate kinase: F0M17_11450.
* IMP <=> 1-(5'-Phosphoribosyl)-5-formamido-4-imidazolecarboxamide. IMP + H2O <=> 1-(5'-Phosphoribosyl)-5-formamido-4-imidazolecarboxamide (R01127, EC 3.5.4.10). Catalysed by phosphoribosylaminoimidazolecarboxamide formyltransferase / IMP cyclohydrolase: purH (F0M17_03305).
* IMP <=> Xanthosine 5'-phosphate. IMP + NAD+ + H2O <=> Xanthosine 5'-phosphate + NADH + H+ (R01130, EC 1.1.1.205). Catalysed by IMP dehydrogenase: F0M17_11260, guaB (F0M17_11275).
* Xanthosine 5'-phosphate <=> Xanthine. Xanthosine 5'-phosphate + Diphosphate <=> Xanthine + 5-Phospho-alpha-D-ribose 1-diphosphate (R02142, EC 2.4.2.8). Catalysed by hypoxanthine phosphoribosyltransferase: hpt (F0M17_00380).
* Xanthosine 5'-phosphate <=> Xanthosine. Xanthosine 5'-phosphate + H2O <=> Xanthosine + Orthophosphate (R02719, EC 3.1.3.5). Catalysed by 5'-nucleotidase: F0M17_01365; 5'-nucleotidase: F0M17_01060.
* Xanthosine <=> Xanthine. Xanthosine + H2O <=> Xanthine + D-Ribose (R02143, EC 3.2.2.1). Catalysed by purine nucleosidase: F0M17_15145.
* Xanthosine <=> Xanthine. Xanthosine + Orthophosphate <=> Xanthine + alpha-D-Ribose 1-phosphate (R02297, EC 2.4.2.1). Catalysed by purine-nucleoside phosphorylase: F0M17_04180.
* Sulfate <=> Adenylyl sulfate. ATP + Sulfate <=> Diphosphate + Adenylyl sulfate (R00529, EC 2.7.7.4). Catalysed by sulfate adenylyltransferase subunit 1: F0M17_09265; sulfate adenylyltransferase subunit 2: F0M17_09270.
* N-Acetylornithine <=> L-Ornithine. N-Acetylornithine + H2O <=> Acetate + L-Ornithine (R00669, EC 3.5.1.16). Catalysed by acetylornithine deacetylase: argE (F0M17_07765).
* Ethanol <=> Acetaldehyde. Ethanol + NADP+ <=> Acetaldehyde + NADPH + H+ (R00746, EC 1.1.1.2). Catalysed by alcohol dehydrogenase (NADP+): F0M17_05240.
* Ethanol <=> Acetaldehyde. Ethanol + NAD+ <=> Acetaldehyde + NADH + H+ (R00754, EC 1.1.1.1). Catalysed by alcohol dehydrogenase, propanol-preferring: adhP (F0M17_00680).
* 5-Phosphoribosylamine <=> 5-Phospho-alpha-D-ribose 1-diphosphate. 5-Phosphoribosylamine + Diphosphate + L-Glutamate <=> L-Glutamine + 5-Phospho-alpha-D-ribose 1-diphosphate + H2O (R01072, EC 2.4.2.14). Catalysed by amidophosphoribosyltransferase: F0M17_12375.
* L-Leucine <=> 4-Methyl-2-oxopentanoate. L-Leucine + 2-Oxoglutarate <=> 4-Methyl-2-oxopentanoate + L-Glutamate (R01090, EC 2.6.1.42). Catalysed by branched-chain amino acid aminotransferase: F0M17_07220.
* Butanoyl-CoA <=> Crotonoyl-CoA. Butanoyl-CoA + FAD <=> FADH2 + Crotonoyl-CoA (R01175, EC 1.3.3.6). Catalysed by acyl-CoA oxidase: F0M17_08105.
* alpha-D-Glucose <=> beta-D-Glucose (R01602, EC 5.1.3.3). Catalysed by aldose 1-epimerase: F0M17_16340.
* beta-D-Glucose <=> beta-D-Glucose 6-phosphate. ATP + beta-D-Glucose <=> ADP + beta-D-Glucose 6-phosphate (R01600, EC 2.7.1.2). Catalysed by glucokinase: F0M17_08070.
* beta-D-Glucose <=> beta-D-Glucose 6-phosphate. Polyphosphate + beta-D-Glucose <=> Polyphosphate + beta-D-Glucose 6-phosphate (R02187, EC 2.7.1.63). Catalysed by polyphosphate glucokinase: F0M17_13275.
* Apo-[acyl-carrier protein] <=> Acyl-carrier protein. CoA + Apo-[acyl-carrier protein] <=> Adenosine 3',5'-bisphosphate + Acyl-carrier protein (R01625, EC 2.7.8.7). Catalysed by holo-[acyl-carrier protein] synthase: F0M17_11370.
* alpha-D-Glucose <=> alpha-D-Glucose 6-phosphate. ATP + alpha-D-Glucose <=> ADP + alpha-D-Glucose 6-phosphate (R01786, EC 2.7.1.2). Catalysed by glucokinase: F0M17_08070.
* alpha-D-Glucose <=> alpha-D-Glucose 6-phosphate. Polyphosphate + alpha-D-Glucose <=> Polyphosphate + alpha-D-Glucose 6-phosphate (R02189, EC 2.7.1.63). Catalysed by polyphosphate glucokinase: F0M17_13275.
* N-Acetylornithine <=> N-Acetyl-L-glutamate 5-semialdehyde. N-Acetylornithine + 2-Oxoglutarate <=> N-Acetyl-L-glutamate 5-semialdehyde + L-Glutamate (R02283, EC 2.6.1.11). Catalysed by acetylornithine/N-succinyldiaminopimelate aminotransferase: F0M17_05685.
* Prunasin <=> Mandelonitrile. Prunasin + H2O <=> Mandelonitrile + D-Glucose (R02558, EC 3.2.1.21). Catalysed by beta-glucosidase: F0M17_02555.
* (R,R)-Butane-2,3-diol <=> (R)-Acetoin. (R,R)-Butane-2,3-diol + NAD+ <=> (R)-Acetoin + NADH + H+ (R02946, EC 1.1.1.4). Catalysed by (R,R)-butanediol dehydrogenase / meso-butanediol dehydrogenase / diacetyl reductase: F0M17_15060.
* Prunasin <=> Amygdalin. Prunasin + D-Glucose <=> Amygdalin + H2O (R02985, EC 3.2.1.21). Catalysed by beta-glucosidase: F0M17_02555.
* (S)-3-Hydroxybutanoyl-CoA <=> Crotonoyl-CoA. (S)-3-Hydroxybutanoyl-CoA <=> Crotonoyl-CoA + H2O (R03026, EC 4.2.1.150). Catalysed by short-chain-enoyl-CoA hydratase: F0M17_00195, F0M17_12075.
* (S)-2-Methylbutanoyl-CoA <=> 2-Methylbut-2-enoyl-CoA. (S)-2-Methylbutanoyl-CoA + Acceptor <=> 2-Methylbut-2-enoyl-CoA + Reduced acceptor (R03172, EC 1.3.8.5). Catalysed by short-chain 2-methylacyl-CoA dehydrogenase: F0M17_04920.
* Links (S)-2-Methylbutanoyl-CoA and CoA. (S)-2-Methylbutanoyl-CoA + Enzyme N6-(dihydrolipoyl)lysine <=> CoA + [Dihydrolipoyllysine-residue (2-methylpropanoyl)transferase] S-(2-methylbutanoyl)dihydrolipoyllysine (R03174, EC 2.3.1.168). Catalysed by 2-oxoisovalerate dehydrogenase E2 component (dihydrolipoyl transacylase): F0M17_04865, F0M17_11945, F0M17_14215.
* 5-Phosphoribosylamine <=> 5'-Phosphoribosylglycinamide. ATP + 5-Phosphoribosylamine + Glycine <=> ADP + Orthophosphate + 5'-Phosphoribosylglycinamide (R04144, EC 6.3.4.13). Catalysed by phosphoribosylamine---glycine ligase: purD (F0M17_12360).
* 5'-Phosphoribosylglycinamide <=> 5'-Phosphoribosyl-N-formylglycinamide. 10-Formyltetrahydrofolate + 5'-Phosphoribosylglycinamide <=> Tetrahydrofolate + 5'-Phosphoribosyl-N-formylglycinamide (R04325, EC 2.1.2.2). Catalysed by phosphoribosylglycinamide formyltransferase 1: F0M17_03255.
* 5'-Phosphoribosyl-N-formylglycinamide <=> 2-(Formamido)-N1-(5'-phosphoribosyl)acetamidine. ATP + 5'-Phosphoribosyl-N-formylglycinamide + L-Glutamine + H2O <=> ADP + Orthophosphate + 2-(Formamido)-N1-(5'-phosphoribosyl)acetamidine + L-Glutamate (R04463, EC 6.3.5.3). Catalysed by phosphoribosylformylglycinamidine synthase subunit PurS: purS (F0M17_01425); phosphoribosylformylglycinamidine synthase subunit PurQ / glutaminase: purQ; phosphoribosylformylglycinamidine synthase subunit PurL: purL (F0M17_01415).
* 2-(Formamido)-N1-(5'-phosphoribosyl)acetamidine <=> Aminoimidazole ribotide. ATP + 2-(Formamido)-N1-(5'-phosphoribosyl)acetamidine <=> ADP + Orthophosphate + Aminoimidazole ribotide (R04208, EC 6.3.3.1). Catalysed by phosphoribosylformylglycinamidine cyclo-ligase: F0M17_12380.
* Aminoimidazole ribotide <=> 5-Carboxyamino-1-(5-phospho-D-ribosyl)imidazole. ATP + Aminoimidazole ribotide + HCO3- <=> ADP + Orthophosphate + 5-Carboxyamino-1-(5-phospho-D-ribosyl)imidazole (R07404, EC 6.3.4.18). Catalysed by 5-(carboxyamino)imidazole ribonucleotide synthase: F0M17_03950.
* 5-Carboxyamino-1-(5-phospho-D-ribosyl)imidazole <=> 1-(5-Phospho-D-ribosyl)-5-amino-4-imidazolecarboxylate (R07405, EC 5.4.99.18). Catalysed by 5-(carboxyamino)imidazole ribonucleotide mutase: purE (F0M17_03945).
* 1-(5-Phospho-D-ribosyl)-5-amino-4-imidazolecarboxylate <=> 1-(5'-Phosphoribosyl)-5-amino-4-(N-succinocarboxamide)-imidazole. ATP + 1-(5-Phospho-D-ribosyl)-5-amino-4-imidazolecarboxylate + L-Aspartate <=> ADP + Orthophosphate + 1-(5'-Phosphoribosyl)-5-amino-4-(N-succinocarboxamide)-imidazole (R04591, EC 6.3.2.6). Catalysed by phosphoribosylaminoimidazole-succinocarboxamide synthase: F0M17_12355.
* 1-(5'-Phosphoribosyl)-5-amino-4-(N-succinocarboxamide)-imidazole <=> 1-(5'-Phosphoribosyl)-5-amino-4-imidazolecarboxamide. 1-(5'-Phosphoribosyl)-5-amino-4-(N-succinocarboxamide)-imidazole <=> Fumarate + 1-(5'-Phosphoribosyl)-5-amino-4-imidazolecarboxamide (R04559, EC 4.3.2.2). Catalysed by adenylosuccinate lyase: purB (F0M17_14250).
* 1-(5'-Phosphoribosyl)-5-amino-4-imidazolecarboxamide <=> 1-(5'-Phosphoribosyl)-5-formamido-4-imidazolecarboxamide. 10-Formyltetrahydrofolate + 1-(5'-Phosphoribosyl)-5-amino-4-imidazolecarboxamide <=> Tetrahydrofolate + 1-(5'-Phosphoribosyl)-5-formamido-4-imidazolecarboxamide (R04560, EC 2.1.2.3). Catalysed by phosphoribosylaminoimidazolecarboxamide formyltransferase / IMP cyclohydrolase: purH.
* 2-Octaprenyl-6-methoxy-1,4-benzoquinone <=> 2-Octaprenyl-3-methyl-6-methoxy-1,4-benzoquinone. 2-Octaprenyl-6-methoxy-1,4-benzoquinone + S-Adenosyl-L-methionine <=> 2-Octaprenyl-3-methyl-6-methoxy-1,4-benzoquinone + S-Adenosyl-L-homocysteine (R04990). Catalysed by demethylmenaquinone methyltransferase / 2-methoxy-6-polyprenyl-1,4-benzoquinol methylase: F0M17_00645.
* meso-2,3-Butanediol <=> (S)-Acetoin. meso-2,3-Butanediol + NAD+ <=> (S)-Acetoin + NADH + H+ (R10504, EC 1.1.1.-). Catalysed by (R,R)-butanediol dehydrogenase / meso-butanediol dehydrogenase / diacetyl reductase: F0M17_15060.
* Very-long-chain acyl-CoA <=> Very-long-chain alpha-carboxyacyl-CoA. ATP + Very-long-chain acyl-CoA + HCO3- <=> ADP + Orthophosphate + Very-long-chain alpha-carboxyacyl-CoA (R13256, EC 6.4.1.-). Catalysed by acetyl-CoA/propionyl-CoA/long-chain acyl-CoA carboxylase, biotin carboxylase, biotin carboxyl carrier protein: F0M17_03340, F0M17_04205; propionyl-CoA/long-chain acyl-CoA carboxylase carboxyl transferase subunit: F0M17_04310.
* UDP-glucose <=> D-Glucose 1-phosphate. UTP + D-Glucose 1-phosphate <=> Diphosphate + UDP-glucose (R00289, EC 2.7.7.9). Catalysed by UTP--glucose-1-phosphate uridylyltransferase: galU (F0M17_07350).
* D-Fructose <=> D-Fructose 6-phosphate. ATP + D-Fructose <=> ADP + D-Fructose 6-phosphate (R00760, EC 2.7.1.4). Catalysed by fructokinase: F0M17_00205, F0M17_13470.
* Sucrose <=> D-Fructose. Sucrose + H2O <=> D-Fructose + D-Glucose (R00801, EC 3.2.1.20). Catalysed by alpha-glucosidase: F0M17_06555.
* UDP-glucose <=> alpha,alpha'-Trehalose 6-phosphate. UDP-glucose + alpha-D-Glucose 6-phosphate <=> UDP + alpha,alpha'-Trehalose 6-phosphate (R02737, EC 2.4.1.15). Catalysed by trehalose 6-phosphate synthase: F0M17_02830.
* alpha,alpha'-Trehalose 6-phosphate <=> alpha,alpha-Trehalose. alpha,alpha'-Trehalose 6-phosphate + H2O <=> alpha,alpha-Trehalose + Orthophosphate (R02778, EC 3.1.3.12). Catalysed by trehalose 6-phosphate phosphatase: otsB (F0M17_02825).
* (S)-3-Methyl-2-oxopentanoic acid + Enzyme N6-(lipoyl)lysine <=> [Dihydrolipoyllysine-residue (2-methylpropanoyl)transferase] S-(2-methylbutanoyl)dihydrolipoyllysine + CO2 (R04225, EC 1.2.4.4). Catalysed by 2-oxoisovalerate dehydrogenase E1 component subunit alpha: pdhA (F0M17_04855), pdhA (F0M17_11955), pdhA (F0M17_14225); 2-oxoisovalerate dehydrogenase E1 component subunit beta: F0M17_04860, F0M17_11950, F0M17_14220.
* Prephytoene diphosphate <=> all-trans-Phytoene + Diphosphate (R07270, EC 2.5.1.32). Catalysed by 15-cis-phytoene synthase: F0M17_07045.
* Enzyme N6-(dihydrolipoyl)lysine + NAD+ <=> Enzyme N6-(lipoyl)lysine + NADH + H+ (R07618, EC 1.8.1.4). Catalysed by dihydrolipoyl dehydrogenase: lpdA.

Other genes on the map
* F0M17_14600: hydrolase [K12251; EC 3.5.1.53]

Modules complete in this genome
* Valine/isoleucine biosynthesis, pyruvate => valine / 2-oxobutanoate => isoleucine (M00019)
* Cysteine biosynthesis, serine => cysteine (M00021)
* Shikimate pathway, phosphoenolpyruvate + erythrose-4P => chorismate (M00022)
* C10-C20 isoprenoid biosynthesis, bacteria (M00364)
* C10-C20 isoprenoid biosynthesis, archaea (M00365)
* Histidine biosynthesis, PRPP => histidine (M00026)
* Pantothenate biosynthesis, valine/L-aspartate => pantothenate (M00119)
* Threonine biosynthesis, aspartate => homoserine => threonine (M00018)
* C5 isoprenoid biosynthesis, non-mevalonate pathway (M00096)
* Leucine biosynthesis, 2-oxoisovalerate => 2-oxoisocaproate (M00432)

Related pathways
* Glycolysis / Gluconeogenesis; Citrate cycle (TCA cycle); Pentose phosphate pathway; Ascorbate and aldarate metabolism; Ubiquinone and other terpenoid-quinone biosynthesis; Arginine biosynthesis; Purine metabolism; Alanine, aspartate and glutamate metabolism; Glycine, serine and threonine metabolism; Monobactam biosynthesis; Cysteine and methionine metabolism; Valine, leucine and isoleucine degradation; Valine, leucine and isoleucine biosynthesis; Lysine biosynthesis; Carbapenem biosynthesis; Histidine metabolism; Tryptophan metabolism; Phenylalanine, tyrosine and tryptophan biosynthesis; Novobiocin biosynthesis; Cyanoamino acid metabolism; Starch and sucrose metabolism; Streptomycin biosynthesis; Glycerophospholipid metabolism; alpha-Linolenic acid metabolism; Glyoxylate and dicarboxylate metabolism; Butanoate metabolism; Riboflavin metabolism; Pantothenate and CoA biosynthesis; Porphyrin metabolism; Terpenoid backbone biosynthesis; Carotenoid biosynthesis; Biosynthesis of various antibiotics; Biosynthesis of various plant secondary metabolites
